One subsystem of recon3d_qflux (kemplab/FBA-pipeline), a genome-scale metabolic model of Homo sapiens: 364 reactions and 29 genes (part 1 of 2).

1. 11-Deoxycortisol Intracellular Transport
   11-Deoxycortisol [cytosol] <=> 11-Deoxycortisol [endoplasmic reticulum]
   Note: unknown mechanism NJ

2. 11-Deoxycorticosterone Intracellular Transport
   11-Deoxycorticosterone [cytosol] <=> 11-Deoxycorticosterone [endoplasmic reticulum]
   Note: unknown mechanism NJ

3. 4-Methylpentanal Transport, Endoplasmatic Reticulum
   4-Methylpentanal [cytosol] <=> 4-Methylpentanal [endoplasmic reticulum]

4. Glucuronidated Compound Transport
   5Alpha-Dihydrotestosterone Glucuronide [cytosol] <=> 5Alpha-Dihydrotestosterone Glucuronide [endoplasmic reticulum]
   Note: unknown mechanism, however glucuronidated metabolites need to get out of the cell NJ

5. 5 Alpha Dihydrotesterone Intracellular Transport
   17Beta-Hydroxy-5Alpha-Androstan-3-One [endoplasmic reticulum] <=> 17Beta-Hydroxy-5Alpha-Androstan-3-One [cytosol]
   Evidence: PMID 12770731
   Note: specific mechanism not known, proton dependence for trans-mit transport has been suggested, however directionality and stoichiometry has not yet been elucidated. see PMID: 12770731 and others NJ

6. Hydroxylated Testosterone Transport
   6-Beta-Hydroxy Testosterone [cytosol] <=> 6-Beta-Hydroxy Testosterone [endoplasmic reticulum]
   Note: unknown mechanism, inactivated testosterone transport to get out of cell NJ

7. Cholesterol Precursor Intracellular Transport
   Cholesta-5,7-Dien-3Beta-Ol [endoplasmic reticulum] <=> Cholesta-5,7-Dien-3Beta-Ol [cytosol]
   Evidence: PMID 12770731
   Note: specific mechanism not known, proton dependence for trans-mit transport has been suggested, however directionality and stoichiometry has not yet been elucidated. see PMID: 12770731 and others NJ

8. Acetaldehyde Reversible Transport, Endoplasmatic Reticulum
   Acetaldehyde [endoplasmic reticulum] <=> Acetaldehyde [cytosol]

9. Acetyl Coenzyme A Transport
   Acetyl Coenzyme A [cytosol] <=> Acetyl Coenzyme A [endoplasmic reticulum]
   Genes: SLC33A1
   Evidence: PMID 12739170
   Note: transport between cytosol and Golgi/ER presumed presumed facilitated transport, but unknown co-substrates, see PMID: 12739170, Hirabayashi et al NJ changed name from ACCOArt to ACCOAtr for consistency - NCD

10. Glucuronidated Compound Transport
   3Alpha-Hydroxy-5Beta-Androstan-17-One 3-Glucosiduronic Acid [cytosol] <=> 3Alpha-Hydroxy-5Beta-Androstan-17-One 3-Glucosiduronic Acid [endoplasmic reticulum]
   Note: unknown mechanism, however glucuronidated metabolites need to get out of the cell NJ

11. S-Adenosyl-L-Homocysteine Intracellular Diffusion
   S-Adenosyl-L-Homocysteine [cytosol] <=> S-Adenosyl-L-Homocysteine [endoplasmic reticulum]

12. S-Adenosyl-L-Methionine Intracellular Diffusion
   S-Adenosyl-L-Methionine [cytosol] <=> S-Adenosyl-L-Methionine [endoplasmic reticulum]

13. AMP Transporter, Endoplasmic Reticulum
   Adenosine Monophosphate [cytosol] <=> Adenosine Monophosphate [endoplasmic reticulum]

14. Glucuronidated Compound Transport, Endoplasmatic Reticulum
   Androsterone 3-Glucosiduronic Acid [cytosol] <=> Androsterone 3-Glucosiduronic Acid [endoplasmic reticulum]

15. Androsterone Intracellular Transport
   Androsterone [endoplasmic reticulum] <=> Androsterone [cytosol]
   Evidence: PMID 12770731
   Note: specific mechanism not known, proton dependence for trans-mit transport has been suggested, however directionality and stoichiometry has not yet been elucidated. see PMID: 12770731 and others NJ

16. Intracellular Transport
   Arachidonate [cytosol] <=> Arachidonate [endoplasmic reticulum]
   Note: unknown mechanism, presumed diffusion NJ

17. Utilized Transport
   Arachidonate [cytosol] + L-Carnitine [endoplasmic reticulum] <=> L-Carnitine [cytosol] + Arachidonate [endoplasmic reticulum]

18. Active Transport
   L-Carnitine [cytosol] <=> L-Carnitine [endoplasmic reticulum]

19. Mitochondrial Carrier (Mc) Tcdb:2.A.29.8.3
   L-Carnitine [cytosol] + O-Acetylcarnitine [endoplasmic reticulum] <=> O-Acetylcarnitine [cytosol] + L-Carnitine [endoplasmic reticulum]
   Genes: SLC25A20

20. Facilitated Diffusion
   L-Carnitine [cytosol] + L-Palmitoylcarnitine [endoplasmic reticulum] <=> L-Palmitoylcarnitine [cytosol] + L-Carnitine [endoplasmic reticulum]

21. Utilized Transport
   L-Carnitine [endoplasmic reticulum] + Hexadecanoate (N-C16:0) [cytosol] <=> L-Carnitine [cytosol] + Hexadecanoate (N-C16:0) [endoplasmic reticulum]

22. Facilitated Diffusion
   L-Carnitine [cytosol] + Palmitoleoyl-Carnitine [endoplasmic reticulum] => Palmitoleoyl-Carnitine [cytosol] + L-Carnitine [endoplasmic reticulum]

23. Utilized Transport
   L-Carnitine [endoplasmic reticulum] + Octadecenoate (N-C18:1) [cytosol] <=> L-Carnitine [cytosol] + Octadecenoate (N-C18:1) [endoplasmic reticulum]

24. Facilitated Diffusion
   L-Carnitine [cytosol] + Linoleyl Carnitine [endoplasmic reticulum] => L-Carnitine [endoplasmic reticulum] + Linoleyl Carnitine [cytosol]

25. Utilized Transport
   L-Carnitine [endoplasmic reticulum] + Stearidonic Acid C18:4, N-3 [cytosol] <=> L-Carnitine [cytosol] + Stearidonic Acid C18:4, N-3 [endoplasmic reticulum]

26. Facilitated Diffusion
   L-Carnitine [cytosol] + Malonyl-Carnitin [endoplasmic reticulum] => L-Carnitine [endoplasmic reticulum] + Malonyl-Carnitin [cytosol]

27. Utilized Transport
   L-Carnitine [endoplasmic reticulum] + Linoleate [cytosol] <=> L-Carnitine [cytosol] + Linoleate [endoplasmic reticulum]

28. Utilized Transport
   L-Carnitine [cytosol] + Gamma-Linolenate [endoplasmic reticulum] => L-Carnitine [endoplasmic reticulum] + Gamma-Linolenate [cytosol]

29. Utilized Transport
   L-Carnitine [endoplasmic reticulum] + Hexadecenoate (N-C16:1) [cytosol] <=> L-Carnitine [cytosol] + Hexadecenoate (N-C16:1) [endoplasmic reticulum]

30. Utilized Transport
   L-Carnitine [cytosol] + Alpha-Linolenate [endoplasmic reticulum] => L-Carnitine [endoplasmic reticulum] + Alpha-Linolenate [cytosol]

31. HMR_2787
   L-Carnitine [cytosol] + Dodecanoylcarnitine [endoplasmic reticulum] <=> L-Carnitine [endoplasmic reticulum] + Dodecanoylcarnitine [cytosol]
   Genes: SLC22A5

32. Carnitine O-Acetyltransferase
   Coenzyme A + Dodecanoylcarnitine <=> L-Carnitine + Lauroyl Coenzyme A  (endoplasmic reticulum)
   Genes: CRAT

33. HMR_2789
   L-Carnitine [cytosol] + Tridecanoylcarnitine [endoplasmic reticulum] <=> L-Carnitine [endoplasmic reticulum] + Tridecanoylcarnitine [cytosol]
   Genes: SLC22A5

34. Carnitine O-Acetyltransferase
   Coenzyme A + Tridecanoylcarnitine <=> L-Carnitine + Tridecanoyl Coenzyme A  (endoplasmic reticulum)
   Genes: CRAT

35. HMR_2791
   L-Carnitine [cytosol] + Tetradecanoylcarnitine [endoplasmic reticulum] <=> L-Carnitine [endoplasmic reticulum] + Tetradecanoylcarnitine [cytosol]
   Genes: SLC22A5

36. Carnitine O-Acetyltransferase
   Coenzyme A + Tetradecanoylcarnitine <=> L-Carnitine + Myristoyl Coenzyme A  (endoplasmic reticulum)
   Genes: CRAT

37. HMR_2793
   L-Carnitine [cytosol] + Tetradecenoylcarnitine(5) [endoplasmic reticulum] <=> L-Carnitine [endoplasmic reticulum] + Tetradecenoylcarnitine(5) [cytosol]
   Genes: SLC22A5

38. Carnitine O-Acetyltransferase
   2 Proton + L-Carnitine + 9E-Tetradecenoyl Coenzyme A <=> Coenzyme A + Tetradecenoylcarnitine(5)  (endoplasmic reticulum)
   Genes: CRAT

39. HMR_2795
   L-Carnitine [cytosol] + Tetradecenoylcarnitine(7) [endoplasmic reticulum] <=> L-Carnitine [endoplasmic reticulum] + Tetradecenoylcarnitine(7) [cytosol]
   Genes: SLC22A5

40. Carnitine O-Acetyltransferase
   L-Carnitine + Cis-Myrist-7-Enoyl Coenzyme A <=> Coenzyme A + Tetradecenoylcarnitine(7)  (endoplasmic reticulum)
   Genes: CRAT

41. HMR_2797
   L-Carnitine [cytosol] + Tetradecenoylcarnitine(9) [endoplasmic reticulum] <=> L-Carnitine [endoplasmic reticulum] + Tetradecenoylcarnitine(9) [cytosol]
   Genes: SLC22A5

42. HMR_2799
   L-Carnitine [cytosol] + Pentadecanoylcarnitine [endoplasmic reticulum] <=> L-Carnitine [endoplasmic reticulum] + Pentadecanoylcarnitine [cytosol]
   Genes: SLC22A5

43. Carnitine O-Acetyltransferase
   Coenzyme A + Pentadecanoylcarnitine <=> L-Carnitine + Pentadecanoyl Coenzyme A  (endoplasmic reticulum)
   Genes: CRAT

44. HMR_2805
   L-Carnitine [cytosol] + Trans-Hexadec-2-Enoyl Carnitine [endoplasmic reticulum] <=> Trans-Hexadec-2-Enoyl Carnitine [cytosol] + L-Carnitine [endoplasmic reticulum]
   Genes: SLC22A5

45. Carnitine O-Acetyltransferase
   L-Carnitine + 7Z-Hexadecenoyl Coenzyme A <=> Coenzyme A + Trans-Hexadec-2-Enoyl Carnitine  (endoplasmic reticulum)
   Genes: CRAT

46. HMR_2811
   L-Carnitine [cytosol] + Heptadecanoylcarnitine [endoplasmic reticulum] <=> L-Carnitine [endoplasmic reticulum] + Heptadecanoylcarnitine [cytosol]
   Genes: SLC22A5

47. Carnitine O-Acetyltransferase
   Coenzyme A + Heptadecanoylcarnitine <=> L-Carnitine + Heptadecanoyl Coenzyme A  (endoplasmic reticulum)
   Genes: CRAT

48. HMR_2813
   L-Carnitine [cytosol] + Heptadecenoylcarnitine(7) [endoplasmic reticulum] <=> L-Carnitine [endoplasmic reticulum] + Heptadecenoylcarnitine(7) [cytosol]
   Genes: SLC22A5

49. Carnitine O-Acetyltransferase
   L-Carnitine + 10Z-Heptadecenoyl Coenzyme A <=> Coenzyme A + Heptadecenoylcarnitine(7)  (endoplasmic reticulum)
   Genes: CRAT

50. HMR_2815
   L-Carnitine [cytosol] + Heptadecenoylcarnitine(8) [endoplasmic reticulum] <=> L-Carnitine [endoplasmic reticulum] + Heptadecenoylcarnitine(8) [cytosol]
   Genes: SLC22A5

51. Carnitine O-Acetyltransferase
   L-Carnitine + 9Z-Heptadecenoyl Coenzyme A <=> Coenzyme A + Heptadecenoylcarnitine(8)  (endoplasmic reticulum)
   Genes: CRAT

52. HMR 2817
   L-Carnitine [cytosol] + O-Octadecanoyl-R-Carnitine [endoplasmic reticulum] <=> O-Octadecanoyl-R-Carnitine [cytosol] + L-Carnitine [endoplasmic reticulum]
   Genes: SLC22A5

53. Carnitine O-Acetyltransferase
   Coenzyme A + O-Octadecanoyl-R-Carnitine <=> L-Carnitine + Stearoyl Coenzyme A (N-C18:0 Coenzyme A)  (endoplasmic reticulum)
   Genes: CRAT

54. HMR 2821
   L-Carnitine [cytosol] + L-Oleoylcarnitine [endoplasmic reticulum] <=> L-Oleoylcarnitine [cytosol] + L-Carnitine [endoplasmic reticulum]
   Genes: SLC22A5

55. Carnitine O-Acetyltransferase
   L-Carnitine + 13Z-Octadecenoyl Coenzyme A <=> Coenzyme A + L-Oleoylcarnitine  (endoplasmic reticulum)
   Genes: CRAT

56. Carnitine O-Acetyltransferase
   Coenzyme A + L-Oleoylcarnitine <=> L-Carnitine + Octadecenoyl Coenzyme A (N-C18:1 Coenzyme A)  (endoplasmic reticulum)
   Genes: CRAT

57. HMR_2823
   L-Carnitine [cytosol] + Octadecenoylcarnitine(7) [endoplasmic reticulum] <=> L-Carnitine [endoplasmic reticulum] + Octadecenoylcarnitine(7) [cytosol]
   Genes: SLC22A5

58. Carnitine O-Acetyltransferase
   Coenzyme A + Octadecenoylcarnitine(7) <=> L-Carnitine + 11Z-Octadecenoyl Coenzyme A  (endoplasmic reticulum)
   Genes: CRAT

59. HMR_2829
   L-Carnitine [endoplasmic reticulum] + Elaidic carnitine [cytosol] => L-Carnitine [cytosol] + Elaidic carnitine [endoplasmic reticulum]
   Genes: SLC22A5

60. Utilized Transport
   L-Carnitine [cytosol] + Dihomo-Gamma-Linolenate [endoplasmic reticulum] => L-Carnitine [endoplasmic reticulum] + Dihomo-Gamma-Linolenate [cytosol]

61. HMR_2831
   L-Carnitine [cytosol] + Octadecenoylcarnitine(11) [endoplasmic reticulum] <=> L-Carnitine [endoplasmic reticulum] + Octadecenoylcarnitine(11) [cytosol]
   Genes: SLC22A5

62. Carnitine O-Acetyltransferase
   L-Carnitine + 7Z-Octadecenoyl Coenzyme A <=> Coenzyme A + Octadecenoylcarnitine(11)  (endoplasmic reticulum)
   Genes: CRAT

63. HMR_2833
   L-Carnitine [endoplasmic reticulum] + 6Z,9Z-Octadecadienoylcarnitine [cytosol] => L-Carnitine [cytosol] + 6Z,9Z-Octadecadienoylcarnitine [endoplasmic reticulum]
   Genes: SLC22A5

64. HMR_2835
   L-Carnitine [cytosol] + Nonadecanoylcarnitine [endoplasmic reticulum] <=> L-Carnitine [endoplasmic reticulum] + Nonadecanoylcarnitine [cytosol]
   Genes: SLC22A5

65. Carnitine O-Acetyltransferase
   Coenzyme A + Nonadecanoylcarnitine <=> L-Carnitine + Nonadecanoyl Coenzyme A  (endoplasmic reticulum)
   Genes: CRAT

66. HMR_2837
   L-Carnitine [cytosol] + Eicosanoylcarnitine [endoplasmic reticulum] <=> Eicosanoylcarnitine [cytosol] + L-Carnitine [endoplasmic reticulum]
   Genes: SLC22A5

67. Carnitine O-Acetyltransferase
   Coenzyme A + Eicosanoylcarnitine <=> L-Carnitine + Arachidoyl Coenzyme A  (endoplasmic reticulum)
   Genes: CRAT

68. HMR_2839
   L-Carnitine [cytosol] + Eicosenoylcarnitine(9) [endoplasmic reticulum] <=> L-Carnitine [endoplasmic reticulum] + Eicosenoylcarnitine(9) [cytosol]
   Genes: SLC22A5

69. Carnitine O-Acetyltransferase
   L-Carnitine + 11Z-Eicosenoyl Coenzyme A <=> Coenzyme A + Eicosenoylcarnitine(9)  (endoplasmic reticulum)
   Genes: CRAT

70. HMR_2841
   L-Carnitine [cytosol] + Eicosenoylcarnitine(11) [endoplasmic reticulum] <=> L-Carnitine [endoplasmic reticulum] + Eicosenoylcarnitine(11) [cytosol]
   Genes: SLC22A5

71. Carnitine O-Acetyltransferase
   L-Carnitine + 9Z-Eicosenoyl Coenzyme A <=> Coenzyme A + Eicosenoylcarnitine(11)  (endoplasmic reticulum)
   Genes: CRAT

72. HMR_2843
   L-Carnitine [cytosol] + Eicosenoylcarnitine(7) [endoplasmic reticulum] <=> L-Carnitine [endoplasmic reticulum] + Eicosenoylcarnitine(7) [cytosol]
   Genes: SLC22A5

73. Carnitine O-Acetyltransferase
   L-Carnitine + 13Z-Eicosenoyl Coenzyme A <=> Coenzyme A + Eicosenoylcarnitine(7)  (endoplasmic reticulum)
   Genes: CRAT

74. HMR_2845
   L-Carnitine [endoplasmic reticulum] + 8Z,11Z-Eicosadienoylcarnitine [cytosol] <=> L-Carnitine [cytosol] + 8Z,11Z-Eicosadienoylcarnitine [endoplasmic reticulum]
   Genes: SLC22A5

75. Carnitine O-Acetyltransferase
   L-Carnitine + 8Z,11Z-Eicosadienoyl Coenzyme A <=> Coenzyme A + 8Z,11Z-Eicosadienoylcarnitine  (endoplasmic reticulum)
   Genes: CRAT

76. HMR_2847
   L-Carnitine [endoplasmic reticulum] + 5Z,8Z,11Z-Eicosatrienoylcarnitine [cytosol] <=> L-Carnitine [cytosol] + 5Z,8Z,11Z-Eicosatrienoylcarnitine [endoplasmic reticulum]
   Genes: SLC22A5

77. Carnitine O-Acetyltransferase
   L-Carnitine + 5Z,8Z,11Z-Eicosatrienoyl Coenzyme A <=> Coenzyme A + 5Z,8Z,11Z-Eicosatrienoylcarnitine  (endoplasmic reticulum)
   Genes: CRAT

78. HMR_2849
   L-Carnitine [cytosol] + Heneicosanoylcarnitine [endoplasmic reticulum] <=> L-Carnitine [endoplasmic reticulum] + Heneicosanoylcarnitine [cytosol]
   Genes: SLC22A5

79. Carnitine O-Acetyltransferase
   Coenzyme A + Heneicosanoylcarnitine <=> L-Carnitine + Heneicosanoyl Coenzyme A  (endoplasmic reticulum)
   Genes: CRAT

80. HMR 2851
   L-Carnitine [cytosol] + Docosanoylcarnitine [endoplasmic reticulum] <=> L-Carnitine [endoplasmic reticulum] + Docosanoylcarnitine [cytosol]
   Genes: SLC22A5

81. Carnitine O-Acetyltransferase
   Coenzyme A + Docosanoylcarnitine <=> L-Carnitine + Docosanoyl Coenzyme A  (endoplasmic reticulum)
   Genes: CRAT

82. HMR_2853
   L-Carnitine [cytosol] + Docosenoylcarnitine [endoplasmic reticulum] <=> L-Carnitine [endoplasmic reticulum] + Docosenoylcarnitine [cytosol]
   Genes: SLC22A5

83. Carnitine O-Acetyltransferase
   L-Carnitine + Docosenoyl Coenzyme A <=> Coenzyme A + Docosenoylcarnitine  (endoplasmic reticulum)
   Genes: CRAT

84. HMR_2855
   L-Carnitine [cytosol] + Docosenoylcarnitine(11) [endoplasmic reticulum] <=> L-Carnitine [endoplasmic reticulum] + Docosenoylcarnitine(11) [cytosol]
   Genes: SLC22A5

85. Carnitine O-Acetyltransferase
   L-Carnitine + 11Z-Docosenoyl Coenzyme A <=> Coenzyme A + Docosenoylcarnitine(11)  (endoplasmic reticulum)
   Genes: CRAT

86. HMR 2857
   L-Carnitine [cytosol] + Octadecatrienoylcarnitine [endoplasmic reticulum] <=> L-Carnitine [endoplasmic reticulum] + Octadecatrienoylcarnitine [cytosol]
   Genes: SLC22A5

87. Carnitine O-Acetyltransferase
   Coenzyme A + Octadecatrienoylcarnitine <=> L-Carnitine + Alpha-Linolenoyl Coenzyme A  (endoplasmic reticulum)
   Genes: CRAT

88. HMR 2861
   L-Carnitine [endoplasmic reticulum] + 6Z,9Z,12Z,15Z-Octadecatetraenoylcarnitine [cytosol] <=> L-Carnitine [cytosol] + 6Z,9Z,12Z,15Z-Octadecatetraenoylcarnitine [endoplasmic reticulum]
   Genes: SLC22A5

89. HMR_2863
   L-Carnitine [endoplasmic reticulum] + 8Z,11Z,14Z,17Z-Eicosatetraenoylcarnitine [cytosol] <=> L-Carnitine [cytosol] + 8Z,11Z,14Z,17Z-Eicosatetraenoylcarnitine [endoplasmic reticulum]
   Genes: SLC22A5

90. HMR 2865
   L-Carnitine [endoplasmic reticulum] + 5Z,8Z,11Z,14Z,17Z-Eicosapentaenoylcarnitine [cytosol] <=> L-Carnitine [cytosol] + 5Z,8Z,11Z,14Z,17Z-Eicosapentaenoylcarnitine [endoplasmic reticulum]
   Genes: SLC22A5

91. HMR_2867
   7Z,10Z,13Z,16Z,19Z-Docosapentaenoylcarnitine [cytosol] + L-Carnitine [endoplasmic reticulum] <=> L-Carnitine [cytosol] + 7Z,10Z,13Z,16Z,19Z-Docosapentaenoylcarnitine [endoplasmic reticulum]
   Genes: SLC22A5

92. Carnitine O-Acetyltransferase
   L-Carnitine + Docosa-7,10,13,16,19-All-Cis-Pentaenoyl Coenzyme A <=> Coenzyme A + 7Z,10Z,13Z,16Z,19Z-Docosapentaenoylcarnitine  (endoplasmic reticulum)
   Genes: CRAT

93. HMR_2869
   L-Carnitine [cytosol] + Docosahexaenoylcarnitine [endoplasmic reticulum] <=> Docosahexaenoylcarnitine [cytosol] + L-Carnitine [endoplasmic reticulum]
   Genes: SLC22A5

94. Carnitine O-Acetyltransferase
   L-Carnitine + Stearidonoyl Coenzyme A <=> Coenzyme A + 6Z,9Z,12Z,15Z-Octadecatetraenoylcarnitine  (endoplasmic reticulum)
   Genes: CRAT

95. Carnitine O-Acetyltransferase
   L-Carnitine + (8Z,11Z,14Z,17Z)-Eicosatetraenoyl Coenzyme A <=> Coenzyme A + 8Z,11Z,14Z,17Z-Eicosatetraenoylcarnitine  (endoplasmic reticulum)
   Genes: CRAT

96. Carnitine O-Acetyltransferase
   L-Carnitine + Eicosa-5,8,11,14,17-All-Cis-Pentaenoyl Coenzyme A <=> Coenzyme A + 5Z,8Z,11Z,14Z,17Z-Eicosapentaenoylcarnitine  (endoplasmic reticulum)
   Genes: CRAT

97. Carnitine O-Acetyltransferase
   L-Carnitine + Cervonyl Coenzyme A <=> Coenzyme A + Docosahexaenoylcarnitine  (endoplasmic reticulum)
   Genes: CRAT

98. HMR_2871
   L-Carnitine [endoplasmic reticulum] + 11Z,14Z,17Z-Eicosatrienoylcarnitine [cytosol] <=> L-Carnitine [cytosol] + 11Z,14Z,17Z-Eicosatrienoylcarnitine [endoplasmic reticulum]
   Genes: SLC22A5

99. Carnitine O-Acetyltransferase
   L-Carnitine + 11Z,14Z,17Z-Eicosatrienoyl Coenzyme A <=> Coenzyme A + 11Z,14Z,17Z-Eicosatrienoylcarnitine  (endoplasmic reticulum)
   Genes: CRAT

100. HMR_2873
   L-Carnitine [endoplasmic reticulum] + 13Z,16Z,19Z-Docosatrienoylcarnitine [cytosol] <=> L-Carnitine [cytosol] + 13Z,16Z,19Z-Docosatrienoylcarnitine [endoplasmic reticulum]
   Genes: SLC22A5

101. Carnitine O-Acetyltransferase
   L-Carnitine + 13Z,16Z,19Z-Docosatrienoyl Coenzyme A <=> Coenzyme A + 13Z,16Z,19Z-Docosatrienoylcarnitine  (endoplasmic reticulum)
   Genes: CRAT

102. HMR_2875
   L-Carnitine [endoplasmic reticulum] + 10Z,13Z,16Z,19Z-Docosatetraenoylcarnitine [cytosol] <=> L-Carnitine [cytosol] + 10Z,13Z,16Z,19Z-Docosatetraenoylcarnitine [endoplasmic reticulum]
   Genes: SLC22A5

103. Carnitine O-Acetyltransferase
   L-Carnitine + 10Z,13Z,16Z,19Z-Docosatetraenoyl Coenzyme A <=> Coenzyme A + 10Z,13Z,16Z,19Z-Docosatetraenoylcarnitine  (endoplasmic reticulum)
   Genes: CRAT

104. HMR_2878
   L-Carnitine [endoplasmic reticulum] + 12Z,15Z,18Z,21Z-Tetracosatetraenoylcarnitine [cytosol] <=> L-Carnitine [cytosol] + 12Z,15Z,18Z,21Z-Tetracosatetraenoylcarnitine [endoplasmic reticulum]
   Genes: SLC22A5

105. Carnitine O-Acetyltransferase
   L-Carnitine + 12Z,15Z,18Z,21Z-Tetracosatetraenoyl Coenzyme A <=> Coenzyme A + 12Z,15Z,18Z,21Z-Tetracosatetraenoylcarnitine  (endoplasmic reticulum)
   Genes: CRAT

106. HMR 2884
   L-Carnitine [cytosol] + Gamma-Linolenoylcarnitine [endoplasmic reticulum] <=> L-Carnitine [endoplasmic reticulum] + Gamma-Linolenoylcarnitine [cytosol]
   Genes: SLC22A5

107. Carnitine O-Acetyltransferase
   Coenzyme A + Gamma-Linolenoylcarnitine <=> L-Carnitine + Gamma-Linolenoyl Coenzyme A  (endoplasmic reticulum)
   Genes: CRAT

108. HMR 2888
   L-Carnitine [cytosol] + 8Z,11Z,14Z-Eicosatrienoylcarnitine [endoplasmic reticulum] <=> L-Carnitine [endoplasmic reticulum] + 8Z,11Z,14Z-Eicosatrienoylcarnitine [cytosol]
   Genes: SLC22A5

109. Carnitine O-Acetyltransferase
   Coenzyme A + 8Z,11Z,14Z-Eicosatrienoylcarnitine <=> L-Carnitine + Dihomo-Gamma-Linolenyl Coenzyme A  (endoplasmic reticulum)
   Genes: CRAT

110. HMR_2896
   L-Carnitine [cytosol] + Ocosatetraenoylcarnitine [endoplasmic reticulum] <=> Ocosatetraenoylcarnitine [cytosol] + L-Carnitine [endoplasmic reticulum]
   Genes: SLC22A5

111. Carnitine O-Acetyltransferase
   L-Carnitine + Adrenoyl Coenzyme A <=> Coenzyme A + Ocosatetraenoylcarnitine  (endoplasmic reticulum)
   Genes: CRAT

112. HMR_2898
   L-Carnitine [endoplasmic reticulum] + 4Z,7Z,10Z,13Z,16Z-Docosapentaenoylcarnitine [cytosol] <=> L-Carnitine [cytosol] + 4Z,7Z,10Z,13Z,16Z-Docosapentaenoylcarnitine [endoplasmic reticulum]
   Genes: SLC22A5

113. HMR_2900
   L-Carnitine [cytosol] + 11Z,14Z-Eicosadienoylcarnitine [endoplasmic reticulum] <=> L-Carnitine [endoplasmic reticulum] + 11Z,14Z-Eicosadienoylcarnitine [cytosol]
   Genes: SLC22A5

114. Carnitine O-Acetyltransferase
   L-Carnitine + (4Z,7Z,10Z,13Z,16Z)-Docosapentaenoyl Coenzyme A <=> Coenzyme A + 4Z,7Z,10Z,13Z,16Z-Docosapentaenoylcarnitine  (endoplasmic reticulum)
   Genes: CRAT

115. Carnitine O-Acetyltransferase
   L-Carnitine + (11Z,14Z)-Icosadienoyl Coenzyme A <=> Coenzyme A + 11Z,14Z-Eicosadienoylcarnitine  (endoplasmic reticulum)
   Genes: CRAT

116. HMR_2902
   L-Carnitine [endoplasmic reticulum] + 13Z,16Z-Docosadienoylcarnitine [cytosol] <=> L-Carnitine [cytosol] + 13Z,16Z-Docosadienoylcarnitine [endoplasmic reticulum]
   Genes: SLC22A5

117. Carnitine O-Acetyltransferase
   L-Carnitine + 13Z,16Z-Docosadienoyl Coenzyme A <=> Proton + Coenzyme A + 13Z,16Z-Docosadienoylcarnitine  (endoplasmic reticulum)
   Genes: CRAT

118. HMR_2904
   L-Carnitine [endoplasmic reticulum] + 10Z,13Z,16Z-Docosatrienoylcarnitine [cytosol] <=> L-Carnitine [cytosol] + 10Z,13Z,16Z-Docosatrienoylcarnitine [endoplasmic reticulum]
   Genes: SLC22A5

119. Carnitine O-Acetyltransferase
   L-Carnitine + 10Z,13Z,16Z-Docosatrienoyl Coenzyme A <=> Coenzyme A + 10Z,13Z,16Z-Docosatrienoylcarnitine  (endoplasmic reticulum)
   Genes: CRAT

120. Carnitine O-Palmitoyltransferase
   Coenzyme A + Tricosanoylcarnitine <=> L-Carnitine + Tricosanoyl Coenzyme A  (cytosol)
   Genes: (CPT1C) or (CPT1A) or (CPT1B)

121. HMR_2907
   L-Carnitine [cytosol] + Tricosanoylcarnitine [endoplasmic reticulum] <=> L-Carnitine [endoplasmic reticulum] + Tricosanoylcarnitine [cytosol]
   Genes: SLC22A5

122. Carnitine O-Acetyltransferase
   Coenzyme A + Tricosanoylcarnitine <=> L-Carnitine + Tricosanoyl Coenzyme A  (endoplasmic reticulum)
   Genes: CRAT

123. HMR_2910
   L-Carnitine [cytosol] + Tetracosanoylcarnitine [endoplasmic reticulum] <=> L-Carnitine [endoplasmic reticulum] + Tetracosanoylcarnitine [cytosol]
   Genes: SLC22A5

124. Carnitine O-Acetyltransferase
   Coenzyme A + Tetracosanoylcarnitine <=> L-Carnitine + Tetracosanoyl Coenzyme A  (endoplasmic reticulum)
   Genes: CRAT

125. HMR_2913
   L-Carnitine [endoplasmic reticulum] + 15Z-Tetracosenoylcarnitine [cytosol] <=> L-Carnitine [cytosol] + 15Z-Tetracosenoylcarnitine [endoplasmic reticulum]
   Genes: SLC22A5

126. HMR_2916
   L-Carnitine [cytosol] + Hexacosanoylcarnitine [endoplasmic reticulum] <=> L-Carnitine [endoplasmic reticulum] + Hexacosanoylcarnitine [cytosol]
   Genes: SLC22A5

127. Carnitine O-Acetyltransferase
   L-Carnitine + Cis-15-Tetracosenoyl Coenzyme A <=> Coenzyme A + 15Z-Tetracosenoylcarnitine  (endoplasmic reticulum)
   Genes: CRAT

128. Carnitine O-Acetyltransferase
   Coenzyme A + Hexacosanoylcarnitine <=> L-Carnitine + Hexacosanoyl Coenzyme A  (endoplasmic reticulum)
   Genes: CRAT

129. HMR_2919
   L-Carnitine [cytosol] + 17Z-Hexacosenoylcarnitine [endoplasmic reticulum] <=> L-Carnitine [endoplasmic reticulum] + 17Z-Hexacosenoylcarnitine [cytosol]
   Genes: SLC22A5

130. Carnitine O-Palmitoyltransferase
   Coenzyme A + 17Z-Hexacosenoylcarnitine <=> L-Carnitine + 17Z-Hexacosenoyl Coenzyme A  (cytosol)
   Genes: (CPT1C) or (CPT1A) or (CPT1B)

131. HMR_2922
   L-Carnitine [endoplasmic reticulum] + 9Z,12Z,15Z,18Z,21Z-Tetracosapentaenoylcarnitine [cytosol] <=> L-Carnitine [cytosol] + 9Z,12Z,15Z,18Z,21Z-Tetracosapentaenoylcarnitine [endoplasmic reticulum]
   Genes: SLC22A5

132. HMR_2925
   L-Carnitine [endoplasmic reticulum] + 9Z,12Z,15Z,18Z-Tetracosatetraenoylcarnitine [cytosol] <=> L-Carnitine [cytosol] + 9Z,12Z,15Z,18Z-Tetracosatetraenoylcarnitine [endoplasmic reticulum]
   Genes: SLC22A5

133. HMR_2928
   L-Carnitine [endoplasmic reticulum] + 6Z,9Z,12Z,15Z,18Z-Tetracosapentaenoylcarnitine [cytosol] <=> L-Carnitine [cytosol] + 6Z,9Z,12Z,15Z,18Z-Tetracosapentaenoylcarnitine [endoplasmic reticulum]
   Genes: SLC22A5

134. Carnitine O-Palmitoyltransferase
   L-Carnitine + Tetracosa-6,9,12,15,18,21-All-Cis-Hexaenoyl Coenzyme A <=> Coenzyme A + 6Z,9Z,12Z,15Z,18Z,21Z-Tetracosahexaenoylcarnitine  (cytosol)
   Genes: (CPT1C) or (CPT1A) or (CPT1B)

135. HMR_2931
   L-Carnitine [endoplasmic reticulum] + 6Z,9Z,12Z,15Z,18Z,21Z-Tetracosahexaenoylcarnitine [cytosol] <=> L-Carnitine [cytosol] + 6Z,9Z,12Z,15Z,18Z,21Z-Tetracosahexaenoylcarnitine [endoplasmic reticulum]
   Genes: SLC22A5

136. Carnitine O-Acetyltransferase
   L-Carnitine + Tetracosa-6,9,12,15,18,21-All-Cis-Hexaenoyl Coenzyme A <=> Coenzyme A + 6Z,9Z,12Z,15Z,18Z,21Z-Tetracosahexaenoylcarnitine  (endoplasmic reticulum)
   Genes: CRAT

137. Carnitine O-Acetyltransferase
   L-Carnitine + Tetracosa-6,9,12,15,18-All-Cis-Pentaenoyl Coenzyme A <=> Coenzyme A + 6Z,9Z,12Z,15Z,18Z-Tetracosapentaenoylcarnitine  (endoplasmic reticulum)
   Genes: CRAT

138. Carnitine O-Acetyltransferase
   L-Carnitine + (9Z,12Z,15Z,18Z)-Tetracosatetraenoyl Coenzyme A <=> Coenzyme A + 9Z,12Z,15Z,18Z-Tetracosatetraenoylcarnitine  (endoplasmic reticulum)
   Genes: CRAT

139. Carnitine O-Acetyltransferase
   L-Carnitine + (9Z,12Z,15Z,18Z,21Z)-Tetracosapentaenoyl Coenzyme A <=> Coenzyme A + 9Z,12Z,15Z,18Z,21Z-Tetracosapentaenoylcarnitine  (endoplasmic reticulum)
   Genes: CRAT

140. Carnitine O-Acetyltransferase
   Coenzyme A + 17Z-Hexacosenoylcarnitine <=> L-Carnitine + 17Z-Hexacosenoyl Coenzyme A  (endoplasmic reticulum)
   Genes: CRAT

141. Utilized Transport
   Dihomo-Gamma-Linolenyl Coenzyme A [cytosol] <=> Dihomo-Gamma-Linolenyl Coenzyme A [endoplasmic reticulum]

142. Utilized Transport
   Gamma-Linolenoyl Coenzyme A [cytosol] <=> Gamma-Linolenoyl Coenzyme A [endoplasmic reticulum]

143. Carnitine O-Acetyltransferase
   Coenzyme A + 6Z,9Z-Octadecadienoylcarnitine => L-Carnitine + (6Z,9Z)-Octadecadienoyl Coenzyme A  (endoplasmic reticulum)
   Genes: CRAT

144. Carnitine O-Acetyltransferase
   Coenzyme A + Elaidic carnitine => L-Carnitine + 9E-Octadecenoic Acid  (endoplasmic reticulum)
   Genes: CRAT

145. Asn-X-Ser/Thr Transport (from Er to Lysosome)
   Protein Asparagine [endoplasmic reticulum] <=> Protein Asparagine [lysosome]

146. ADP/ATP Transporter, Endoplasmic Reticulum, EC 2.7.4.6
   Adenosine Triphosphate [cytosol] + Adenosine Diphosphate [endoplasmic reticulum] <=> Adenosine Diphosphate [cytosol] + Adenosine Triphosphate [endoplasmic reticulum]

147. AMP/ATP Transporter, Endoplasmic Reticulum
   Adenosine Triphosphate [cytosol] + Adenosine Monophosphate [endoplasmic reticulum] <=> Adenosine Monophosphate [cytosol] + Adenosine Triphosphate [endoplasmic reticulum]

148. Glucuronidated Compound Transport
   Bis(Beta-Glucosyluronate)Bilirubin [cytosol] <=> Bis(Beta-Glucosyluronate)Bilirubin [endoplasmic reticulum]
   Note: unknown mechanism, however glucuronidated metabolites need to get out of the cell NJ

149. Glucuronidated Compound Transport
   Mono(Glucosyluronic Acid)Bilirubin [cytosol] <=> Mono(Glucosyluronic Acid)Bilirubin [endoplasmic reticulum]
   Note: unknown mechanism, however glucuronidated metabolites need to get out of the cell NJ

150. Lipid, Flip-Flop Intracellular Transport
   Bilirubin [cytosol] <=> Bilirubin [endoplasmic reticulum]
   Evidence: PMID 12840657
   Note: cholesterol precursor, transport by "diffusion" -> actually beleived to be flip-flop mechanism (PMID: 12840657). NJ

151. Resistance-Nodulation-Cell Division (Rnd) Tcdb:2.A.65.1.1
   Sodium [cytosol] + Bilirubin [cytosol] <=> Bilirubin [endoplasmic reticulum] + Sodium [endoplasmic reticulum]
   Genes: CP

152. Benzene Transporter, Endoplasmic Reticulum
   Benzoate [cytosol] <=> Benzoate [endoplasmic reticulum]

153. Carbamoyl Phosphate Transport, Endoplasmic Reticulum
   Orthophosphate [cytosol] + Diphosphate [cytosol] + Carbamoyl Phosphate [cytosol] <=> Carbamoyl Phosphate [endoplasmic reticulum] + Orthophosphate [endoplasmic reticulum] + Diphosphate [endoplasmic reticulum]

154. Ceramide Transport Protein
   N-Acylsphingosine [cytosol] <=> N-Acylsphingosine [endoplasmic reticulum]
   Genes: CERT1
   Note: non-vesicular intracellular transport of ceramide

155. Ceramide Transport Protein
   D-Glucosyl-N-Acylsphingosine [cytosol] <=> D-Glucosyl-N-Acylsphingosine [endoplasmic reticulum]
   Genes: CERT1
   Note: non-vesicular intracellular transport of glucocerebroside

156. Choline Intracellular Transport
   Choline [endoplasmic reticulum] <=> Choline [cytosol]
   Note: unknown mechanism NJ

157. CO2 Endoplasmic Reticular Transport via Diffusion
   Carbon Dioxide [cytosol] <=> Carbon Dioxide [endoplasmic reticulum]

158. Transport of Coenzyme A, Endoplasmatic Reticulum
   Coenzyme A [cytosol] <=> Coenzyme A [endoplasmic reticulum]

159. Cortisol Intracellular Transport
   Cortisol [cytosol] <=> Cortisol [endoplasmic reticulum]
   Note: unknown mechanism NJ

160. Corticosterone Intracellular Transport
   Corticosterone [cytosol] <=> Corticosterone [endoplasmic reticulum]
   Note: unknown mechanism NJ

161. Transport of Diacylglycerol, Endoplasmatic Reticulum
   Diglyceride [endoplasmic reticulum] => Diglyceride [cytosol]

162. Dehydroepiandrosterone Transport
   3Beta-Hydroxyandrost-5-En-17-One [endoplasmic reticulum] <=> 3Beta-Hydroxyandrost-5-En-17-One [cytosol]

163. Transport of Hydroxylated Ebastine
   Hydroxylated Ebastine [endoplasmic reticulum] <=> Hydroxylated Ebastine [cytosol]
   Note: unknown mechanism, related cyp P450 metabolism reactions NJ

164. Transport of Ebastine
   Ebastine [endoplasmic reticulum] <=> Ebastine [cytosol]
   Note: unknown mechanism, related cyp P450 metabolism reactions NJ

165. Glucuronidated Compound Transport
   17Beta-Estradiol 3-Glucosiduronic Acid [cytosol] <=> 17Beta-Estradiol 3-Glucosiduronic Acid [endoplasmic reticulum]
   Note: unknown mechanism, however glucuronidated metabolites need to get out of the cell NJ

166. Transport of Estradiol, Endoplasmatic Reticulum
   Estradiol [endoplasmic reticulum] <=> Estradiol [cytosol]
   Evidence: PMID 12770731
   Note: specific mechanism not known, proton dependence for trans-mit transport has been suggested, however directionality and stoichiometry has not yet been elucidated. see PMID: 12770731 and others NJ

167. Glucuronidated Compound Transport
   16-Glucuronide-Estriol [cytosol] <=> 16-Glucuronide-Estriol [endoplasmic reticulum]
   Note: unknown mechanism, however glucuronidated metabolites need to get out of the cell NJ

168. Transport of Estriol, Endoplasmatic Reticulum
   Estriol [endoplasmic reticulum] <=> Estriol [cytosol]
   Evidence: PMID 12770731
   Note: specific mechanism not known, proton dependence for trans-mit transport has been suggested, however directionality and stoichiometry has not yet been elucidated. see PMID: 12770731 and others NJ

169. Glucuronidated Compound Transport
   Estrone 3-Glucosiduronic Acid [cytosol] <=> Estrone 3-Glucosiduronic Acid [endoplasmic reticulum]
   Note: unknown mechanism, however glucuronidated metabolites need to get out of the cell NJ

170. Transport of Estrone, Endoplasmatic Reticulum
   Estrone [endoplasmic reticulum] <=> Estrone [cytosol]
   Evidence: PMID 12770731
   Note: specific mechanism not known, proton dependence for trans-mit transport has been suggested, however directionality and stoichiometry has not yet been elucidated. see PMID: 12770731 and others NJ

171. Transport of FADH2, Endoplasmic Reticulum
   Flavin Adenine Dinucleotide Reduced [cytosol] => Flavin Adenine Dinucleotide Reduced [endoplasmic reticulum]
   Note: diffusion - but unidirectional uptake into ER (to avoid loops w/ NAD/NADP) NJ

172. Transport of FAD, Endoplasmic Reticulum
   Flavin Adenine Dinucleotide Oxidized [endoplasmic reticulum] => Flavin Adenine Dinucleotide Oxidized [cytosol]
   Note: diffusion - but unidirectional output from ER (to avoid loops w/ NAD/NADP) NJ

173. Transport of Formate, Endoplasmatic Reticulum
   Formate [cytosol] <=> Formate [endoplasmic reticulum]

174. Glucose 6-Phosphate Endoplasmic Reticular Transport via Diffusion
   D-Glucose 6-Phosphate [cytosol] <=> D-Glucose 6-Phosphate [endoplasmic reticulum]
   Genes: SLC37A4

175. Glucosaminyl-Acylphosphatidylinositol Flippase, Endoplasmatic Reticulum
   Glucosaminyl-Acylphosphatidylinositol [cytosol] => Glucosaminyl-Acylphosphatidylinositol [endoplasmic reticulum]

176. D-Glucurono-6, 3-Lactone Transport, Endoplasmic Reticulum
   D-Glucurono-6,3-Lactone [cytosol] <=> D-Glucurono-6,3-Lactone [endoplasmic reticulum]

177. Glucose Transport, Endoplasmic Reticulum
   D-Glucose [cytosol] <=> D-Glucose [endoplasmic reticulum]

178. Glucuronate Endoplasmic Reticular Transport
   D-Glucuronate [cytosol] => D-Glucuronate [endoplasmic reticulum]

179. Intracellular Transport
   L-Glutamate [cytosol] <=> L-Glutamate [endoplasmic reticulum]
   Note: unknown mechanism, needed to transport glu-L out of ER in conversion of leuktrC4-> leuktrD4 NJ

180. Glutathione Transport via Diffusion
   Reduced Glutathione [cytosol] <=> Reduced Glutathione [endoplasmic reticulum]
   Note: unknown mechanism - NJ

181. Gulonolactone Endoplasmic Reticular Transport
   L-Gulono-1,4-Lactone [cytosol] => L-Gulono-1,4-Lactone [endoplasmic reticulum]

182. L-Gulonate Endoplasmic Reticular Export
   L-Gulonate [endoplasmic reticulum] => L-Gulonate [cytosol]

183. H2O Endoplasmic Reticulum Transport
   Water [cytosol] <=> Water [endoplasmic reticulum]

184. Hydroxylated Estrogen Derivative Transport
   4-Hydroxyestradiol [cytosol] <=> 4-Hydroxyestradiol [endoplasmic reticulum]
   Note: unknown mechanism, hydroxylated (inactivated) estrogen derivative needs to be transported out of the cell NJ

185. H Transporter, Endoplasmic Reticulum
   Proton [cytosol] <=> Proton [endoplasmic reticulum]

186. Isopentenyl Diphosphate Transport, Endoplasmatic Reticulum
   Isopentenyl Diphosphate [endoplasmic reticulum] <=> Isopentenyl Diphosphate [cytosol]

187. Transport of Leukotriene Intracellular
   Leukotriene A4 [cytosol] <=> Leukotriene A4 [endoplasmic reticulum]
   Note: unknown mechanism, presumed diffusion NJ

188. Transport of Leukotriene B4, Endoplasmatic Reticulum
   Leukotriene B4 [cytosol] <=> Leukotriene B4 [endoplasmic reticulum]
   Note: unknown mechanism, presumed diffusion NJ

189. Transport of Leukotriene D4, Endoplasmatic Reticulum
   Leukotriene D4 [cytosol] <=> Leukotriene D4 [endoplasmic reticulum]
   Note: unknown mechanism, presumed diffusion NJ

190. Mannose Efflux from Endoplasmic Reticulum
   D-Mannose [endoplasmic reticulum] => D-Mannose [cytosol]

191. Methanol Transporter, Endoplasmic Reticulum
   Methanol [cytosol] <=> Methanol [endoplasmic reticulum]

192. NADH Transporter, Endoplasmic Reticulum
   Nicotinamide Adenine Dinucleotide - Reduced [cytosol] => Nicotinamide Adenine Dinucleotide - Reduced [endoplasmic reticulum]
   Note: diffusion - but unidirectional uptake into ER (to avoid loops w/ NAD/NADP) NJ

193. Transport of NADPH, Endoplasmic Reticulum
   Nicotinamide Adenine Dinucleotide Phosphate - Reduced [cytosol] => Nicotinamide Adenine Dinucleotide Phosphate - Reduced [endoplasmic reticulum]
   Note: diffusion - but unidirectional uptake into ER (to avoid loops w/ NAD/NADP) NJ

194. Transport of NADP, Endoplasmic Reticulum
   Nicotinamide Adenine Dinucleotide Phosphate [endoplasmic reticulum] => Nicotinamide Adenine Dinucleotide Phosphate [cytosol]
   Note: diffusion - but unidirectional output from ER (to avoid loops w/ NAD/NADP) NJ

Subsystem: Transport, endoplasmic reticular